AGORA2 Acinetobacter baumannii 6013150: CoA synthesis
Organism: Acinetobacter baumannii 6013150
10 reactions and 7 genes.

1. acyl-carrier protein synthase (ACPS1), EC 2.7.8.7
   apoprotein + CoA => acyl carrier protein + H+ + adenosine 3,5-bismonophosphate(4-)  (cytosol)
   MetaNetX MNXR81542

2. 3-methyl-2-oxobutanoate hydroxymethyltransferase (MOHMT), EC 2.1.2.11
   3-methyl-2-oxobutanoate + H2O + 5,10-Methylenetetrahydrofolate => 2-Dehydropantoate + 5,6,7,8-Tetrahydrofolate  (cytosol)
   Genes: Acinetobacter_baumannii_6013150__.RAST.CDS.3840
   MetaNetX MNXR3626

3. 2 dehydropantoate 2 reductase (DPRr), EC 1.1.1.169
   2-Dehydropantoate + H+ + NADPH <=> NADP+ + (R)-Pantoate  (cytosol)
   Genes: Acinetobacter_baumannii_6013150__.RAST.CDS.901
   MetaNetX MNXR1788

4. pantothenate synthase (PANTS), EC 6.3.2.1
   beta-alanine + ATP + (R)-Pantoate => AMP + H+ + (R)-Pantothenate + Diphosphate  (cytosol)
   Genes: Acinetobacter_baumannii_6013150__.RAST.CDS.3839
   MetaNetX MNXR4088

5. Pantothenate Kinase (PNTK), EC 2.7.1.33
   ATP + (R)-Pantothenate => D-4-Phosphopantothenate + ADP + H+  (cytosol)
   Genes: Acinetobacter_baumannii_6013150__.RAST.CDS.1478
   Rhea 16376; KEGG R03018; MetaNetX MNXR103050

6. Phosphopantothenate-Cysteine Ligase (PPNCL3), EC 6.3.2.-, 6.3.2.5
   D-4-Phosphopantothenate + ATP + L-cysteine => N-((R)-4-Phosphopantothenoyl)-L-cysteine + AMP + H+ + Diphosphate  (cytosol)
   Genes: Acinetobacter_baumannii_6013150__.RAST.CDS.1547
   Rhea 25159; KEGG R04230; MetaNetX MNXR103120

7. Phosphopantothenoylcysteine Decarboxylase (PPCDC), EC 4.1.1.36
   N-((R)-4-Phosphopantothenoyl)-L-cysteine + H+ => CO2 + Pantetheine 4-phosphate  (cytosol)
   Genes: Acinetobacter_baumannii_6013150__.RAST.CDS.1547 and Acinetobacter_baumannii_6013150__.RAST.CDS.1547
   Rhea 16796; KEGG R03269; MetaNetX MNXR103098

8. Phosphopantetheine Adenylyltransferase (Ec 2.7.7.3) (PTPAT)
   ATP + H+ + Pantetheine 4-phosphate => Dephospho-CoA + Diphosphate  (cytosol)
   Genes: Acinetobacter_baumannii_6013150__.RAST.CDS.3480
   MetaNetX MNXR4514

9. Dephospho Coenzyme A Kinase (DPCOAK), EC 2.7.1.24
   ATP + Dephospho-CoA => ADP + CoA + H+  (cytosol)
   Genes: Acinetobacter_baumannii_6013150__.RAST.CDS.2882
   Rhea 18248; KEGG R00130; MetaNetX MNXR97762

10. (R)-4-Phosphopantothenate:L-Cysteine Ligase Ec:6.3.2.5 (r0671)
   D-4-Phosphopantothenate + CTP + L-cysteine => N-((R)-4-Phosphopantothenoyl)-L-cysteine + CMP + H+ + Diphosphate  (cytosol)
   Genes: Acinetobacter_baumannii_6013150__.RAST.CDS.1547
   MetaNetX MNXR4400